Propanoate metabolism in Truepera radiovictrix DSM 17093
Subsystem of KBase model GCF_000092425.1, a genome-scale metabolic model of Truepera radiovictrix DSM 17093. It holds 7 reactions and 6 genes.
The model file names no subsystems; reactions are grouped by the subsystem or pathway that their identifiers have in BiGG, VMH, KEGG or MetaCyc, so a group may be only a fragment of its pathway.

reaction | equation | compartment | EC | gene rule | PMID
rxn00671_c0: 2-Methyl-3-oxopropanoate:NAD+ oxidoreductase (CoA-propanoylating) | NAD + CoA + 3-Oxo-2-methylpropanoate <-> NADH + CO2 + Propionyl-CoA | cytosol | 1.2.1.27 | TRAD_RS06100 | -
rxn00670_c0: propanoyl-CoA:phosphate propanoyltransferase | Phosphate + Propionyl-CoA <-> CoA + Propionyl phosphate | cytosol | 2.3.1.-, 2.3.1.222, 2.3.1.8 | TRAD_RS09495 | -
rxn00985_c0: ATP:propanoate phosphotransferase | ATP + Propionate <-> ADP + Propionyl phosphate | cytosol | 2.7.2.1, 2.7.2.15 | TRAD_RS07290 | -
rxn00669_c0: Propanoate:CoA ligase (ADP-forming) | ATP + CoA + Propionate <-> ADP + Phosphate + Propionyl-CoA | cytosol | 6.2.1.13 | TRAD_RS01300 and TRAD_RS01295 | -
rxn00748_c0: glycerone-phosphate phosphate-lyase (methylglyoxal-forming) | Glycerone-phosphate -> Phosphate + 2-Oxopropanal | cytosol | 4.2.3.3 | TRAD_RS01215 | -
rxn00986_c0: ATP:propanoate adenylyltransferase | PPi + Propionyladenylate -> ATP + Propionate | cytosol | 6.2.1.1, 6.2.1.17 | TRAD_RS01300 and TRAD_RS01295 | -
rxn00675_c0: Propionyladenylate:CoA propionyltransferase | CoA + Propionyladenylate -> AMP + H+ + Propionyl-CoA | cytosol | 6.2.1.1, 6.2.1.17 | TRAD_RS01300 and TRAD_RS01295 | -

Genes: TRAD_RS06100, TRAD_RS01215, TRAD_RS09495, TRAD_RS01300, TRAD_RS01295, TRAD_RS07290